Pathway: Oxidative phosphorylation - Burkholderia cepacia ATCC 25416
KEGG pathway bcep00190
Organism: Burkholderia cepacia ATCC 25416 (Prokaryotes > Bacteria > Betaproteobacteria > Burkholderia)
Genes are placed on KEGG's reference pathway by orthology. The organism may not use every step.
Class: Metabolism > Energy metabolism

[Reactions]
Ubiquinone + NADH + H+ => Ubiquinol + NAD+. Ubiquinone + NADH + H+ + 4 H+ <=> Ubiquinol + NAD+ + 4 H+ (R11945, EC 7.1.1.2). Catalysed by NADH-quinone oxidoreductase subunit B: APZ15_16575; NADH-quinone oxidoreductase subunit C: APZ15_16570.

[Other genes on the map]
APZ15_16580: NADH:ubiquinone oxidoreductase subunit

[Modules complete in this genome]
NADH:quinone oxidoreductase, prokaryotes (M00144)
Succinate dehydrogenase, prokaryotes (M00149)
Cytochrome bc1 complex respiratory unit (M00151)
Cytochrome c oxidase, prokaryotes (M00155)
F-type ATPase, prokaryotes and chloroplasts (M00157)
